Glyoxylate and dicarboxylate metabolism in Bacteroides sp. D22
Subsystem of AGORA 1.03 Bacteroides sp. D22, a genome-scale metabolic model of Bacteroides sp. D22. It holds 8 reactions and 4 genes.

- glycolaldehyde + H2O + NAD+ → glycolate + 2 H+ + NADH in the cytosol. Glycolaldehyde Dehydrogenase (EC 1.2.1.21), no gene assigned.
- glycolate + NAD+ ⇌ glyoxylate + H+ + NADH in the cytosol. Glycolate dehydrogenase (NAD), no gene assigned.
- 2 glyoxylate + H+ → 2-Hydroxy-3-oxopropanoate + CO2 in the cytosol. glyoxalate carboligase (EC 4.1.1.47), no gene assigned.
- 2-Hydroxy-3-oxopropanoate + H+ + NADH ⇌ D-glycerate + NAD+ in the cytosol. tartronate semialdehyde reductase (EC 1.1.1, 1.1.1.60), no gene assigned.
- glyoxylate + H+ + NADH → glycolate + NAD+ in the cytosol. Glycolate dehydrogenase (NAD) (EC 1.1.1.26, 1.1.1.29, 1.1.1.79), encoded by 585544.3.peg.4357.
- glyoxylate + H+ + NADPH → glycolate + NADP+ in the cytosol. Glycolate Dehydrogenase (NADP) (EC 1.1.1.79), encoded by 585544.3.peg.4357.
- H+ + (S)-lactaldehyde + NADH ⇌ (S)-propane-1,2-diol + NAD+ in the cytosol. lacaldehyde reductase (S-propane-1,2-diol forming) (EC 1.1.1.77), encoded by 585544.3.peg.2961.
- 2-phosphonatoglycolate(3-) + H2O → glycolate + phosphate in the cytosol. Phosphoglycolate Phosphatase (EC 3.1.3.18), encoded by 585544.3.peg.1885 or 585544.3.peg.2657.